bin.1.orig (franciscozorrilla/metaGEM): Butanoate metabolism
Organism: an organism or community that the file does not name
3 reactions and 1 gene.
The model file names no subsystems; reactions are grouped by the subsystem or pathway that their identifiers have in BiGG, VMH, KEGG or MetaCyc, so a group may be only a fragment of its pathway.

1. Acetoin dehydrogenase, EC 1.1.1.303
   NAD+ + R Acetoin -> H+ + NADH + Diacetyl  (cytosol)
   Genes: NODE_25_length_36437_cov_7_355368

2. Acetoin dehydrogenase
   NADP+ + R Acetoin -> H+ + NADPH + Diacetyl  (cytosol)
   Genes: NODE_25_length_36437_cov_7_355368

3. HCO3 equilibration reaction, EC 4.2.1.1
   CO2 + H2O <-> H+ + Bicarbonate  (cytosol)
   Genes: none (spontaneous)